One subsystem of Model Exported from COBRA Toolbox (hongzhonglu/yeast_GEM_multi_omics_analysis), a genome-scale metabolic model of Saccharomyces cerevisiae S288C: 6 reactions and 5 genes.

reaction | equation | compartment | EC | gene rule | PMID
(R,R)-butanediol dehydrogenase | (R,R)-2,3-butanediol + NAD <-> (R)-acetoin + H+ + NADH | cytoplasm | - | BDH1 | -
acetaldehyde condensation | 2 acetaldehyde -> (R)-acetoin | cytoplasm | - | PDC6 or PDC1 or PDC5 | -
(R)-Acetoin:NAD+ oxidoreductase | H+ + NADH + diacetyl -> (R)-acetoin + NAD | cytoplasm | - | BDH2 | -
Probable diacetyl reductase [(R)-acetoin forming] 2 (EC 1.1.1.303) | NAD + (R)-acetoin <-> H+ + diacetyl + NADH | cytoplasm | - | BDH2 | -
Acetoacetate:CoA ligase (AMP-forming) | ATP + CoA + acetoacetate -> acetoacetyl-CoA + AMP + diphosphate | cytoplasm | - | - | -
meso-2,3-butanediol dehydrogenase | NAD + meso-2,3-butanediol <-> H+ + NADH + acetoin | cytoplasm | - | BDH2 or BDH1 | -

Genes: BDH1, PDC6, PDC1, PDC5, BDH2

Subsystem: Butanoate metabolism